Mada85 (Talon-Jost/SynCom): factor 430 biosynthesis
Organism: an organism or community that the file does not name
3 reactions and 1 gene.

1. S-Adenosyl-L-methionine:uroporphyrin-III C-methyltransferase (rxn02287_c0), EC 2.1.1.107
   2 S-Adenosyl-L-methionine + UroporphyrinogenIII <=> H+ + 2 S-Adenosyl-homocysteine + Precorrin 2  (cytosol)
   Genes: gnl_DSMZ_unitig_0_quiver_consensus_2635429_2633945

2. S-adenosyl-L-methionine:uroporphyrinogen-III C-methyltransferase (rxn05005_c0), EC 2.1.1.107
   S-Adenosyl-L-methionine + UroporphyrinogenIII <=> H+ + S-Adenosyl-homocysteine + Precorrin 1  (cytosol)
   Genes: gnl_DSMZ_unitig_0_quiver_consensus_2635429_2633945

3. S-adenosyl-L-methionine:precorrin-1 C-methyltransferase (rxn05006_c0), EC 2.1.1.107
   S-Adenosyl-L-methionine + Precorrin 1 <=> S-Adenosyl-homocysteine + Precorrin 2  (cytosol)
   Genes: gnl_DSMZ_unitig_0_quiver_consensus_2635429_2633945